One subsystem of Path2Models BMID000000141237, a genome-scale metabolic model of Streptococcus gordonii str. Challis substr. CH1: 10 reactions and 8 genes.
The model assigns no subsystems; reactions are grouped by the KEGG pathway of their KEGG reaction, so a group may be only a fragment of its pathway. Arrows are two-way because the pipeline did not curate directions.

1. ATP:(R)-glycerate 3-phosphotransferase, EC 2.7.1.31
   H(+) + 3-phospho-D-glycerate + ADP <-> D-glycerate + ATP  (intracellular)
   Genes: SGO_1429

2. UDPglucose:1,2-diacylglycerol 3-D-glucosyltransferase, EC 2.4.1.157
   H(+) + UDP + 3-D-Glucosyl-1,2-diacylglycerol <-> UDP-D-glucose(2-) + 1,2-diacyl-sn-glycerol  (intracellular)
   Genes: SGO_0775

3. ATP:1,2-diacylglycerol 3-phosphotransferase, EC 2.7.1.107
   H(+) + a 1,2-diacylglycerol-3-phosphate + ADP <-> ATP + 1,2-diacyl-sn-glycerol  (intracellular)
   Genes: SGO_0712

4. 1,2-diacyl-sn-glycerol 3-phosphate phosphohydrolase, EC 3.1.3.4, 3.1.3.81
   1,2-diacyl-sn-glycerol + phosphate <-> a 1,2-diacylglycerol-3-phosphate + H2O  (intracellular)
   Genes: SGO_0712

5. acyl-CoA:1-acyl-sn-glycerol-3-phosphate 2-O-acyltransferase, EC 2.3.1.51
   a 1,2-diacylglycerol-3-phosphate + CoA <-> 1-acyl-sn-glycerol 3-phosphate + acyl-CoA  (intracellular)
   Genes: SGO_1604

6. acyl-CoA:sn-glycerol-3-phosphate 1-O-acyltransferase, EC 2.3.1.15
   CoA + 1-acyl-sn-glycerol 3-phosphate <-> acyl-CoA + sn-glycerol 3-phosphate(2-)  (intracellular)
   Genes: SGO_0032 or SGO_1246

7. ATP:glycerol 3-phosphotransferase, EC 2.7.1.30
   H(+) + sn-glycerol 3-phosphate(2-) + ADP <-> ATP + alditol  (intracellular)
   Genes: SGO_0632

8. glycerol:NAD+ 2-oxidoreductase, EC 1.1.1.1, 1.1.1.14, 1.1.1.287, 1.1.1.6, 1.1.99.22
   H(+) + NADH(2-) + glycerone <-> NAD(+) + alditol  (intracellular)
   Genes: SGO_1786

9. glycerol:NADP+ 2-oxidoreductase (glycerone-forming), EC 1.1.1.-, 1.1.1.156
   H(+) + glycerone + NADPH <-> NADP(+) + alditol  (intracellular)
   Genes: SGO_1786

10. sn-glycerol-3-phosphate phosphohydrolase, EC 3.1.3.21
   H2O + sn-glycerol 3-phosphate(2-) <-> alditol + phosphate  (intracellular)
   Genes: SGO_0632

Subsystem: Glycerolipid metabolism